Central Metabolism in an organism or community that the file does not name
Subsystem of SRR9222296.asm1 (Gibbons-Lab/2021_microbiome_course_data), a genome-scale metabolic model of an organism or community that the file does not name. It holds 3 reactions and 2 genes.
The model file names no subsystems; reactions are grouped by the subsystem or pathway that their identifiers have in BiGG, VMH, KEGG or MetaCyc, so a group may be only a fragment of its pathway.

1. 1,3-propanediol dehydrogenase (13PPDH), EC 1.1.1.202
   3-Hydroxypropanal + H+ + Nicotinamide adenine dinucleotide - reduced <-> 1,3-Propanediol + Nicotinamide adenine dinucleotide  (cytosol)
   Genes: k79_123_55

2. Inositol 2-dehydrogenase (INS2D), EC 1.1.1.18
   Myo-Inositol + Nicotinamide adenine dinucleotide -> 2-Inosose + H+ + Nicotinamide adenine dinucleotide - reduced  (cytosol)

3. Pyruvate,phosphate dikinase. (PPDK), EC 2.7.9.1
   ATP + Phosphate + Pyruvate -> AMP + H+ + Phosphoenolpyruvate + Diphosphate  (cytosol)
   Genes: k79_96_73